One subsystem of AGORA2 Escherichia coli BCE011 MS 01, a genome-scale metabolic model of Escherichia coli BCE011 MS 01, version 2.01: 1153 reactions (part 6 of 6).

- SCH 57871 [extracellular space] <-> SCH 57871 [periplasm]. SCH 57871 diffusion extracellular to periplasm, no gene assigned.
- selenite [extracellular space] <-> selenite [periplasm]. selenite diffusion extracellular to periplasm, no gene assigned.
- selenate [extracellular space] <-> selenate [periplasm]. selenate diffusion extracellular to periplasm, no gene assigned.
- D-serine [extracellular space] <-> D-serine [periplasm]. D-serine diffusion extracellular to periplasm, no gene assigned.
- proton [periplasm] + D-serine [periplasm] <-> proton [cytosol] + D-serine [cytosol]. d_Serine transport via proton symport, periplasmatic, no gene assigned.
- L-serine [extracellular space] <-> L-serine [periplasm]. L-serine diffusion extracellular to periplasm, no gene assigned.
- proton [periplasm] + L-serine [periplasm] -> proton [cytosol] + L-serine [cytosol]. Major Facilitator (Mfs) Tcdb:2.A.18.8.1, periplasmatic, no gene assigned.
- L-serine [periplasm] <-> L-serine [cytosol]. Major Facilitator (Mfs) Tcdb:2.A.1.44.1, periplasmatic, no gene assigned.
- Nw 1689 Acyl Glucuronide [extracellular space] <-> Nw 1689 Acyl Glucuronide [periplasm]. Nw 1689 Acyl Glucuronide diffusion extracellular to periplasm, no gene assigned.
- proton [periplasm] + Nw 1689 Acyl Glucuronide [periplasm] -> proton [cytosol] + Nw 1689 Acyl Glucuronide [cytosol]. Glucuronate transport in via proton symport Nw 1689 Acyl Glucuronide, periplasmatic, no gene assigned.
- Nw 1689 (N-Dealkylated Safinamide) [cytosol] -> Nw 1689 (N-Dealkylated Safinamide) [periplasm]. beta-glucuronidase reaction product export Nw 1689 (N-Dealkylated Safinamide), periplasmatic, no gene assigned.
- Nw 1689 (N-Dealkylated Safinamide) [extracellular space] <-> Nw 1689 (N-Dealkylated Safinamide) [periplasm]. Nw 1689 (N-Dealkylated Safinamide) diffusion extracellular to periplasm, no gene assigned.
- Sulfathiazole Glucuronide [extracellular space] <-> Sulfathiazole Glucuronide [periplasm]. Sulfathiazole Glucuronide diffusion extracellular to periplasm, no gene assigned.
- proton [periplasm] + Sulfathiazole Glucuronide [periplasm] -> proton [cytosol] + Sulfathiazole Glucuronide [cytosol]. Glucuronate transport in via proton symport Sulfathiazole Glucuronide, periplasmatic, no gene assigned.
- Sulfathiazole [cytosol] -> Sulfathiazole [periplasm]. beta-glucuronidase reaction product export Sulfathiazole, periplasmatic, no gene assigned.
- Sulfathiazole [extracellular space] <-> Sulfathiazole [periplasm]. Sulfathiazole diffusion extracellular to periplasm, no gene assigned.
- Siroheme [extracellular space] <-> Siroheme [periplasm]. Siroheme diffusion extracellular to periplasm, no gene assigned.
- ATP [cytosol] + Water [cytosol] + Siroheme [periplasm] -> ADP [cytosol] + proton [cytosol] + hydrogenphosphate [cytosol] + Siroheme [cytosol]. Siroheme transport via ABC system, periplasmatic, no gene assigned.
- simvastatin-acyl-glucuronide [extracellular space] <-> simvastatin-acyl-glucuronide [periplasm]. simvastatin-acyl-glucuronide diffusion extracellular to periplasm, no gene assigned.
- proton [periplasm] + simvastatin-acyl-glucuronide [periplasm] -> proton [cytosol] + simvastatin-acyl-glucuronide [cytosol]. Glucuronate transport in via proton symport simvastatin-acyl-glucuronide, periplasmatic, no gene assigned.
- 2-Sulfamoylacetylphenol Glucuronide [extracellular space] <-> 2-Sulfamoylacetylphenol Glucuronide [periplasm]. 2-Sulfamoylacetylphenol Glucuronide diffusion extracellular to periplasm, no gene assigned.
- proton [periplasm] + 2-Sulfamoylacetylphenol Glucuronide [periplasm] -> proton [cytosol] + 2-Sulfamoylacetylphenol Glucuronide [cytosol]. Glucuronate transport in via proton symport 2-Sulfamoylacetylphenol Glucuronide, periplasmatic, no gene assigned.
- 2-Sulfamoylacetylphenol [cytosol] -> 2-Sulfamoylacetylphenol [periplasm]. beta-glucuronidase reaction product export 2-Sulfamoylacetylphenol, periplasmatic, no gene assigned.
- 2-Sulfamoylacetylphenol [extracellular space] <-> 2-Sulfamoylacetylphenol [periplasm]. 2-Sulfamoylacetylphenol diffusion extracellular to periplasm, no gene assigned.
- simvastatin dihydroxy acid form [cytosol] -> simvastatin dihydroxy acid form [periplasm]. beta-glucuronidase reaction product export simvastatin dihydroxy acid form, periplasmatic, no gene assigned.
- simvastatin dihydroxy acid form [extracellular space] <-> simvastatin dihydroxy acid form [periplasm]. simvastatin dihydroxy acid form diffusion extracellular to periplasm, no gene assigned.
- SN38 glucuronide [extracellular space] <-> SN38 glucuronide [periplasm]. SN38 glucuronide diffusion extracellular to periplasm, no gene assigned.
- proton [periplasm] + SN38 glucuronide [periplasm] -> proton [cytosol] + SN38 glucuronide [cytosol]. Glucuronate transport in via proton symport SN38 glucuronide, periplasmatic, no gene assigned.
- SN-38 [cytosol] -> SN-38 [periplasm]. beta-glucuronidase reaction product export SN-38 (active metabolite of irinotecan), periplasmatic, no gene assigned.
- SN-38 [extracellular space] <-> SN-38 [periplasm]. SN-38 diffusion extracellular to periplasm, no gene assigned.
- sulfate [extracellular space] <-> sulfate [periplasm]. sulfate diffusion extracellular to periplasm, no gene assigned.
- proton [periplasm] + sulfate [periplasm] <-> proton [cytosol] + sulfate [cytosol]. sulfate transport in via proton symport, periplasmatic, no gene assigned.
- ATP [cytosol] + Water [cytosol] + sulfate [periplasm] -> ADP [cytosol] + proton [cytosol] + hydrogenphosphate [cytosol] + sulfate [cytosol]. sulfate transport via ABC system, periplasmatic (EC 3.6.3.25), no gene assigned.
- Spermidine [extracellular space] <-> Spermidine [periplasm]. Spermidine diffusion extracellular to periplasm, no gene assigned.
- ATP [cytosol] + Water [cytosol] + Spermidine [periplasm] -> ADP [cytosol] + proton [cytosol] + hydrogenphosphate [cytosol] + Spermidine [cytosol]. spermidine transport via ABC system, periplasmatic (EC 3.6.3.31), no gene assigned.
- Sulfinpyrazone Glucuronide [extracellular space] <-> Sulfinpyrazone Glucuronide [periplasm]. Sulfinpyrazone Glucuronide diffusion extracellular to periplasm, no gene assigned.
- proton [periplasm] + Sulfinpyrazone Glucuronide [periplasm] -> proton [cytosol] + Sulfinpyrazone Glucuronide [cytosol]. Glucuronate transport in via proton symport Sulfinpyrazone Glucuronide, periplasmatic, no gene assigned.
- Sulfinpyrazone Sulfone Glucuronide [extracellular space] <-> Sulfinpyrazone Sulfone Glucuronide [periplasm]. Sulfinpyrazone Sulfone Glucuronide diffusion extracellular to periplasm, no gene assigned.
- proton [periplasm] + Sulfinpyrazone Sulfone Glucuronide [periplasm] -> proton [cytosol] + Sulfinpyrazone Sulfone Glucuronide [cytosol]. Glucuronate transport in via proton symport Sulfinpyrazone Sulfone Glucuronide, periplasmatic, no gene assigned.
- Sulfinpyrazone Sulfone [cytosol] -> Sulfinpyrazone Sulfone [periplasm]. beta-glucuronidase reaction product export Sulfinpyrazone Sulfone, periplasmatic, no gene assigned.
- Sulfinpyrazone Sulfone [extracellular space] <-> Sulfinpyrazone Sulfone [periplasm]. Sulfinpyrazone Sulfone diffusion extracellular to periplasm, no gene assigned.
- Sulfinpyrazone [cytosol] -> Sulfinpyrazone [periplasm]. beta-glucuronidase reaction product export Sulfinpyrazone, periplasmatic, no gene assigned.
- Sulfinpyrazone [extracellular space] <-> Sulfinpyrazone [periplasm]. Sulfinpyrazone diffusion extracellular to periplasm, no gene assigned.
- Sitagliptin M3 (Ether Glucuronide Conjugate Of A Hydroxylated Derivative) [extracellular space] <-> Sitagliptin M3 (Ether Glucuronide Conjugate Of A Hydroxylated Derivative) [periplasm]. Sitagliptin M3 (Ether Glucuronide Conjugate Of A Hydroxylated Derivative) diffusion extracellular to periplasm, no gene assigned.
- proton [periplasm] + Sitagliptin M3 (Ether Glucuronide Conjugate Of A Hydroxylated Derivative) [periplasm] -> proton [cytosol] + Sitagliptin M3 (Ether Glucuronide Conjugate Of A Hydroxylated Derivative) [cytosol]. Glucuronate transport in via proton symport Sitagliptin M3 (Ether Glucuronide Conjugate Of A Hydroxylated Derivative), periplasm... <Preview truncated at 128 characters>, no gene assigned.
- Sitagliptin M4 (N-Carbomyl Glucuronide Conjugate) [extracellular space] <-> Sitagliptin M4 (N-Carbomyl Glucuronide Conjugate) [periplasm]. Sitagliptin M4 (N-Carbomyl Glucuronide Conjugate) diffusion extracellular to periplasm, no gene assigned.
- proton [periplasm] + Sitagliptin M4 (N-Carbomyl Glucuronide Conjugate) [periplasm] -> proton [cytosol] + Sitagliptin M4 (N-Carbomyl Glucuronide Conjugate) [cytosol]. Glucuronate transport in via proton symport Sitagliptin M4 (N-Carbomyl Glucuronide Conjugate), periplasmatic, no gene assigned.
- Sitagliptin [cytosol] -> Sitagliptin [periplasm]. beta-glucuronidase reaction product export Sitagliptin, periplasmatic, no gene assigned.
- Sitagliptin [extracellular space] <-> Sitagliptin [periplasm]. Sitagliptin diffusion extracellular to periplasm, no gene assigned.
- Stachyose [extracellular space] <-> Stachyose [periplasm]. Stachyose diffusion extracellular to periplasm, no gene assigned.
- ATP [cytosol] + Water [cytosol] + Stachyose [periplasm] -> ADP [cytosol] + proton [cytosol] + hydrogenphosphate [cytosol] + Stachyose [cytosol]. stachyose transport via ABC system (import), periplasmatic, no gene assigned.
- Sucrose [extracellular space] <-> Sucrose [periplasm]. Sucrose diffusion extracellular to periplasm, no gene assigned.
- Phosphoenolpyruvate [cytosol] + Sucrose [periplasm] -> Pyruvate [cytosol] + Sucrose 6-phosphate [cytosol]. sucrose transport via PEP:Pyr PTS, periplasmatic, no gene assigned.
- sulfoacetate [extracellular space] <-> sulfoacetate [periplasm]. sulfoacetate diffusion extracellular to periplasm, no gene assigned.
- ATP [cytosol] + Water [cytosol] + sulfoacetate [periplasm] -> ADP [cytosol] + proton [cytosol] + hydrogenphosphate [cytosol] + sulfoacetate [cytosol]. sulfoacetate transport via ABC system, periplasmatic, no gene assigned.
- S-4-Hydroxywarfarin Glucuronate [extracellular space] <-> S-4-Hydroxywarfarin Glucuronate [periplasm]. S-4-Hydroxywarfarin Glucuronate diffusion extracellular to periplasm, no gene assigned.
- S-4-Hydroxywarfarin Glucuronate [periplasm] + proton [periplasm] -> S-4-Hydroxywarfarin Glucuronate [cytosol] + proton [cytosol]. Glucuronate transport in via proton symport S-4-Hydroxywarfarin Glucuronate, periplasmatic, no gene assigned.
- S-4-Hydroxywarfarin [cytosol] -> S-4-Hydroxywarfarin [periplasm]. beta-glucuronidase reaction product export S-4-Hydroxywarfarin, periplasmatic, no gene assigned.
- S-4-Hydroxywarfarin [extracellular space] <-> S-4-Hydroxywarfarin [periplasm]. S-4-Hydroxywarfarin diffusion extracellular to periplasm, no gene assigned.
- S-6-Hydroxywarfarin Glucuronate [extracellular space] <-> S-6-Hydroxywarfarin Glucuronate [periplasm]. S-6-Hydroxywarfarin Glucuronate diffusion extracellular to periplasm, no gene assigned.
- S-6-Hydroxywarfarin Glucuronate [periplasm] + proton [periplasm] -> S-6-Hydroxywarfarin Glucuronate [cytosol] + proton [cytosol]. Glucuronate transport in via proton symport S-6-Hydroxywarfarin Glucuronate, periplasmatic, no gene assigned.
- S-6-Hydroxywarfarin [cytosol] -> S-6-Hydroxywarfarin [periplasm]. beta-glucuronidase reaction product export S-6-Hydroxywarfarin, periplasmatic, no gene assigned.
- S-6-Hydroxywarfarin [extracellular space] <-> S-6-Hydroxywarfarin [periplasm]. S-6-Hydroxywarfarin diffusion extracellular to periplasm, no gene assigned.
- D-Tagaturonate [extracellular space] <-> D-Tagaturonate [periplasm]. D-Tagaturonate diffusion extracellular to periplasm, no gene assigned.
- ATP [cytosol] + Water [cytosol] + D-Tagaturonate [periplasm] -> ADP [cytosol] + proton [cytosol] + hydrogenphosphate [cytosol] + D-Tagaturonate [cytosol]. D-Tagaturonate transport via ABC system, periplasmatic, no gene assigned.
- N-(2-Methyl-3-Chlorophenyl)-Anthranilic Acid [extracellular space] <-> N-(2-Methyl-3-Chlorophenyl)-Anthranilic Acid [periplasm]. N-(2-Methyl-3-Chlorophenyl)-Anthranilic Acid diffusion extracellular to periplasm, no gene assigned.
- proton [periplasm] + N-(2-Methyl-3-Chlorophenyl)-Anthranilic Acid [periplasm] -> proton [cytosol] + N-(2-Methyl-3-Chlorophenyl)-Anthranilic Acid [cytosol]. Glucuronate transport in via proton symport N-(2-Methyl-3-Chlorophenyl)-Anthranilic Acid, periplasmatic, no gene assigned.
- Taurine [extracellular space] <-> Taurine [periplasm]. Taurine diffusion extracellular to periplasm, no gene assigned.
- ATP [cytosol] + Water [cytosol] + Taurine [periplasm] -> ADP [cytosol] + proton [cytosol] + hydrogenphosphate [cytosol] + Taurine [cytosol]. taurine transport via ABC system, periplasmatic (EC 3.6.3.36), no gene assigned.
- taurocholate [extracellular space] <-> taurocholate [periplasm]. Taurocholate diffusion extracellular to periplasm, no gene assigned.
- taurochenodeoxycholate [extracellular space] <-> taurochenodeoxycholate [periplasm]. taurochenodeoxycholate diffusion extracellular to periplasm, no gene assigned.
- Taurodeoxycholic acid [extracellular space] <-> Taurodeoxycholic acid [periplasm]. Taurodeoxycholic acid diffusion extracellular to periplasm, no gene assigned.
- Troglitazone Glucuronide [extracellular space] <-> Troglitazone Glucuronide [periplasm]. Troglitazone Glucuronide diffusion extracellular to periplasm, no gene assigned.
- proton [periplasm] + Troglitazone Glucuronide [periplasm] -> proton [cytosol] + Troglitazone Glucuronide [cytosol]. Glucuronate transport in via proton symport Troglitazone Glucuronide, periplasmatic, no gene assigned.
- Troglitazone [cytosol] -> Troglitazone [periplasm]. beta-glucuronidase reaction product export Troglitazone, periplasmatic, no gene assigned.
- Troglitazone [extracellular space] <-> Troglitazone [periplasm]. Troglitazone diffusion extracellular to periplasm, no gene assigned.
- 5,6,7,8-Tetrahydrofolate [cytosol] -> 5,6,7,8-Tetrahydrofolate [periplasm]. Tetrahydrofolate secretion, periplasmatic, no gene assigned.
- 5,6,7,8-Tetrahydrofolate [extracellular space] <-> 5,6,7,8-Tetrahydrofolate [periplasm]. 5,6,7,8-Tetrahydrofolate diffusion extracellular to periplasm, no gene assigned.
- Thiamin [extracellular space] <-> Thiamin [periplasm]. Thiamin diffusion extracellular to periplasm, no gene assigned.
- ATP [cytosol] + Water [cytosol] + Thiamin [periplasm] -> ADP [cytosol] + proton [cytosol] + hydrogenphosphate [cytosol] + Thiamin [cytosol]. thiamine transport via ABC system, periplasmatic, no gene assigned.
- Thiamin [cytosol] -> Thiamin [periplasm]. Thiamine export via diffusion, periplasmatic, no gene assigned.
- L-threonine [extracellular space] <-> L-threonine [periplasm]. L-threonine diffusion extracellular to periplasm, no gene assigned.
- proton [periplasm] + L-threonine [periplasm] <-> proton [cytosol] + L-threonine [cytosol]. L-threonine reversible transport via proton symport, periplasmatic, no gene assigned.
- thiomethyl-sulphoxide-conjugate-acetaminophen [cytosol] -> thiomethyl-sulphoxide-conjugate-acetaminophen [periplasm]. beta-glucuronidase reaction product export thiomethyl-sulphoxide-conjugate-acetaminophen, periplasmatic, no gene assigned.
- thiomethyl-sulphoxide-conjugate-acetaminophen [extracellular space] <-> thiomethyl-sulphoxide-conjugate-acetaminophen [periplasm]. thiomethyl-sulphoxide-conjugate-acetaminophen diffusion extracellular to periplasm, no gene assigned.
- Thymidine [extracellular space] <-> Thymidine [periplasm]. Thymidine diffusion extracellular to periplasm, no gene assigned.
- proton [periplasm] + Thymidine [periplasm] <-> proton [cytosol] + Thymidine [cytosol]. Thymidine Transport in via Proton Symport Reversible, periplasmatic, no gene assigned.
- Sodium [periplasm] + Thymidine [periplasm] -> Sodium [cytosol] + Thymidine [cytosol]. Thymidine Transport in via Sodium Symport, periplasmatic, no gene assigned.
- Tolfenamic Acid 1A [cytosol] -> Tolfenamic Acid 1A [periplasm]. beta-glucuronidase reaction product export Tolfenamic Acid 1A, periplasmatic, no gene assigned.
- Tolfenamic Acid 1A [extracellular space] <-> Tolfenamic Acid 1A [periplasm]. Tolfenamic Acid 1A diffusion extracellular to periplasm, no gene assigned.
- Tolfenamic Acid 1B [cytosol] -> Tolfenamic Acid 1B [periplasm]. beta-glucuronidase reaction product export Tolfenamic Acid 1B, periplasmatic, no gene assigned.
- Tolfenamic Acid 1B [extracellular space] <-> Tolfenamic Acid 1B [periplasm]. Tolfenamic Acid 1B diffusion extracellular to periplasm, no gene assigned.
- Tolfenamic Acid 1X [cytosol] -> Tolfenamic Acid 1X [periplasm]. beta-glucuronidase reaction product export Tolfenamic Acid 1X, periplasmatic, no gene assigned.
- Tolfenamic Acid 1X [extracellular space] <-> Tolfenamic Acid 1X [periplasm]. Tolfenamic Acid 1X diffusion extracellular to periplasm, no gene assigned.
- Tolfenamic Acid 2A [cytosol] -> Tolfenamic Acid 2A [periplasm]. beta-glucuronidase reaction product export Tolfenamic Acid 2A, periplasmatic, no gene assigned.
- Tolfenamic Acid 2A [extracellular space] <-> Tolfenamic Acid 2A [periplasm]. Tolfenamic Acid 2A diffusion extracellular to periplasm, no gene assigned.
- Tolfenamic Acid 2 [cytosol] -> Tolfenamic Acid 2 [periplasm]. beta-glucuronidase reaction product export Tolfenamic Acid 2, periplasmatic, no gene assigned.
- Tolfenamic Acid 2 [extracellular space] <-> Tolfenamic Acid 2 [periplasm]. Tolfenamic Acid 2 diffusion extracellular to periplasm, no gene assigned.
- Tolfenamic Acid 3 [cytosol] -> Tolfenamic Acid 3 [periplasm]. beta-glucuronidase reaction product export Tolfenamic Acid 3, periplasmatic, no gene assigned.
- Tolfenamic Acid 3 [extracellular space] <-> Tolfenamic Acid 3 [periplasm]. Tolfenamic Acid 3 diffusion extracellular to periplasm, no gene assigned.
- Tolfenamic Acid 4 [cytosol] -> Tolfenamic Acid 4 [periplasm]. beta-glucuronidase reaction product export Tolfenamic Acid 4, periplasmatic, no gene assigned.
- Tolfenamic Acid 4 [extracellular space] <-> Tolfenamic Acid 4 [periplasm]. Tolfenamic Acid 4 diffusion extracellular to periplasm, no gene assigned.
- N-(2-Hydroxymethyl-3-Chlorophenyl)-Anthranilic Acid [extracellular space] <-> N-(2-Hydroxymethyl-3-Chlorophenyl)-Anthranilic Acid [periplasm]. N-(2-Hydroxymethyl-3-Chlorophenyl)-Anthranilic Acid  diffusion extracellular to periplasm, no gene assigned.
- proton [periplasm] + N-(2-Hydroxymethyl-3-Chlorophenyl)-Anthranilic Acid [periplasm] -> proton [cytosol] + N-(2-Hydroxymethyl-3-Chlorophenyl)-Anthranilic Acid [cytosol]. Glucuronate transport in via proton symport N-(2-Hydroxymethyl-3-Chlorophenyl)-Anthranilic Acid, periplasmatic, no gene assigned.
- N-(2-Hydroxymethyl-3-Chloro-4-Hydroxyphenyl)-Anthranilic Acid [extracellular space] <-> N-(2-Hydroxymethyl-3-Chloro-4-Hydroxyphenyl)-Anthranilic Acid [periplasm]. N-(2-Hydroxymethyl-3-Chloro-4-Hydroxyphenyl)-Anthranilic Acid  diffusion extracellular to periplasm, no gene assigned.
- proton [periplasm] + N-(2-Hydroxymethyl-3-Chloro-4-Hydroxyphenyl)-Anthranilic Acid [periplasm] -> proton [cytosol] + N-(2-Hydroxymethyl-3-Chloro-4-Hydroxyphenyl)-Anthranilic Acid [cytosol]. Glucuronate transport in via proton symport N-(2-Hydroxymethyl-3-Chloro-4-Hydroxyphenyl)-Anthranilic Acid, periplasmatic, no gene assigned.
- N-(2-Formyl-3-Chlorophenyl) Anthranilic Acid [extracellular space] <-> N-(2-Formyl-3-Chlorophenyl) Anthranilic Acid [periplasm]. N-(2-Formyl-3-Chlorophenyl) Anthranilic Acid  diffusion extracellular to periplasm, no gene assigned.
- proton [periplasm] + N-(2-Formyl-3-Chlorophenyl) Anthranilic Acid [periplasm] -> proton [cytosol] + N-(2-Formyl-3-Chlorophenyl) Anthranilic Acid [cytosol]. Glucuronate transport in via proton symport N-(2-Formyl-3-Chlorophenyl) Anthranilic Acid, periplasmatic, no gene assigned.
- Tolfenamic Acid M4A [extracellular space] <-> Tolfenamic Acid M4A [periplasm]. Tolfenamic Acid M4A diffusion extracellular to periplasm, no gene assigned.
- proton [periplasm] + Tolfenamic Acid M4A [periplasm] -> proton [cytosol] + Tolfenamic Acid M4A [cytosol]. Glucuronate transport in via proton symport Tolfenamic Acid M4A, periplasmatic, no gene assigned.
- N-(2-Methyl-3- Chloro-4-Hydroxyphenyl)-Anthranilic Acid [extracellular space] <-> N-(2-Methyl-3- Chloro-4-Hydroxyphenyl)-Anthranilic Acid [periplasm]. N-(2-Methyl-3- Chloro-4-Hydroxyphenyl)-Anthranilic Acid  diffusion extracellular to periplasm, no gene assigned.
- proton [periplasm] + N-(2-Methyl-3- Chloro-4-Hydroxyphenyl)-Anthranilic Acid [periplasm] -> proton [cytosol] + N-(2-Methyl-3- Chloro-4-Hydroxyphenyl)-Anthranilic Acid [cytosol]. Glucuronate transport in via proton symport N-(2-Methyl-3- Chloro-4-Hydroxyphenyl)-Anthranilic Acid, periplasmatic, no gene assigned.
- Tolfenamic Acid M5A [extracellular space] <-> Tolfenamic Acid M5A [periplasm]. Tolfenamic Acid M5A diffusion extracellular to periplasm, no gene assigned.
- proton [periplasm] + Tolfenamic Acid M5A [periplasm] -> proton [cytosol] + Tolfenamic Acid M5A [cytosol]. Glucuronate transport in via proton symport Tolfenamic Acid M5A, periplasmatic, no gene assigned.
- Tolfenamic Acid M5B [extracellular space] <-> Tolfenamic Acid M5B [periplasm]. Tolfenamic Acid M5B diffusion extracellular to periplasm, no gene assigned.
- proton [periplasm] + Tolfenamic Acid M5B [periplasm] -> proton [cytosol] + Tolfenamic Acid M5B [cytosol]. Glucuronate transport in via proton symport Tolfenamic Acid M5B, periplasmatic, no gene assigned.
- N-(2-Methyl-3-Chloro-5-Hydroxyphenyl)-Anthranilic Acid [extracellular space] <-> N-(2-Methyl-3-Chloro-5-Hydroxyphenyl)-Anthranilic Acid [periplasm]. N-(2-Methyl-3-Chloro-5-Hydroxyphenyl)-Anthranilic Acid  diffusion extracellular to periplasm, no gene assigned.
- proton [periplasm] + N-(2-Methyl-3-Chloro-5-Hydroxyphenyl)-Anthranilic Acid [periplasm] -> proton [cytosol] + N-(2-Methyl-3-Chloro-5-Hydroxyphenyl)-Anthranilic Acid [cytosol]. Glucuronate transport in via proton symport N-(2-Methyl-3-Chloro-5-Hydroxyphenyl)-Anthranilic Acid, periplasmatic, no gene assigned.
- N-(2-Methyl-3-Chloro-5-Hydroxyphenyl)-Anthranilic Acid [cytosol] -> N-(2-Methyl-3-Chloro-5-Hydroxyphenyl)-Anthranilic Acid [periplasm]. beta-glucuronidase reaction product export N-(2-Methyl-3-Chloro-5-Hydroxyphenyl)-Anthranilic Acid, periplasmatic, no gene assigned.
- N-(2-Carboxy-3-Chlorophenyl)-Anthranilic Acid [extracellular space] <-> N-(2-Carboxy-3-Chlorophenyl)-Anthranilic Acid [periplasm]. N-(2-Carboxy-3-Chlorophenyl)-Anthranilic Acid  diffusion extracellular to periplasm, no gene assigned.
- proton [periplasm] + N-(2-Carboxy-3-Chlorophenyl)-Anthranilic Acid [periplasm] -> proton [cytosol] + N-(2-Carboxy-3-Chlorophenyl)-Anthranilic Acid [cytosol]. Glucuronate transport in via proton symport N-(2-Carboxy-3-Chlorophenyl)-Anthranilic Acid, periplasmatic, no gene assigned.
- N-(2-Methyl-3-Chloro-4-Metoxyphenyl)-Anthranilic Acid [extracellular space] <-> N-(2-Methyl-3-Chloro-4-Metoxyphenyl)-Anthranilic Acid [periplasm]. N-(2-Methyl-3-Chloro-4-Metoxyphenyl)-Anthranilic Acid  diffusion extracellular to periplasm, no gene assigned.
- proton [periplasm] + N-(2-Methyl-3-Chloro-4-Metoxyphenyl)-Anthranilic Acid [periplasm] -> proton [cytosol] + N-(2-Methyl-3-Chloro-4-Metoxyphenyl)-Anthranilic Acid [cytosol]. Glucuronate transport in via proton symport N-(2-Methyl-3-Chloro-4-Metoxyphenyl)-Anthranilic Acid, periplasmatic, no gene assigned.
- Tolfenamic Acid [cytosol] -> Tolfenamic Acid [periplasm]. beta-glucuronidase reaction product export Tolfenamic Acid, periplasmatic, no gene assigned.
- Tolfenamic Acid [extracellular space] <-> Tolfenamic Acid [periplasm]. Tolfenamic Acid diffusion extracellular to periplasm, no gene assigned.
- Telmisartan Glucuronide [extracellular space] <-> Telmisartan Glucuronide [periplasm]. Telmisartan Glucuronide diffusion extracellular to periplasm, no gene assigned.
- proton [periplasm] + Telmisartan Glucuronide [periplasm] -> proton [cytosol] + Telmisartan Glucuronide [cytosol]. Glucuronate transport in via proton symport Telmisartan Glucuronide, periplasmatic, no gene assigned.
- Telmisartan [cytosol] -> Telmisartan [periplasm]. beta-glucuronidase reaction product export Telmisartan, periplasmatic, no gene assigned.
- Telmisartan [extracellular space] <-> Telmisartan [periplasm]. Telmisartan diffusion extracellular to periplasm, no gene assigned.
- thiomethyl-conjugate-acetaminophen [cytosol] -> thiomethyl-conjugate-acetaminophen [periplasm]. beta-glucuronidase reaction product export thiomethyl-conjugate-acetaminophen, periplasmatic, no gene assigned.
- thiomethyl-conjugate-acetaminophen [extracellular space] <-> thiomethyl-conjugate-acetaminophen [periplasm]. thiomethyl-conjugate-acetaminophen diffusion extracellular to periplasm, no gene assigned.
- Trimethylamine N-oxide [extracellular space] <-> Trimethylamine N-oxide [periplasm]. Trimethylamine N-oxide diffusion extracellular to periplasm, no gene assigned.
- trimethylamine [extracellular space] <-> trimethylamine [periplasm]. trimethylamine diffusion extracellular to periplasm, no gene assigned.
- Tolcapone N-Acetyl Amino Glucuronide [extracellular space] <-> Tolcapone N-Acetyl Amino Glucuronide [periplasm]. Tolcapone N-Acetyl Amino Glucuronide diffusion extracellular to periplasm, no gene assigned.
- proton [periplasm] + Tolcapone N-Acetyl Amino Glucuronide [periplasm] -> proton [cytosol] + Tolcapone N-Acetyl Amino Glucuronide [cytosol]. Glucuronate transport in via proton symport Tolcapone N-Acetyl Amino Glucuronide, periplasmatic, no gene assigned.
- Tolcapone N-Acetyl Amino Metabolite [cytosol] -> Tolcapone N-Acetyl Amino Metabolite [periplasm]. beta-glucuronidase reaction product export Tolcapone N-Acetyl Amino Metabolite, periplasmatic, no gene assigned.
- Tolcapone N-Acetyl Amino Metabolite [extracellular space] <-> Tolcapone N-Acetyl Amino Metabolite [periplasm]. Tolcapone N-Acetyl Amino Metabolite diffusion extracellular to periplasm, no gene assigned.
- Tolcapone Amine Glucuronide [extracellular space] <-> Tolcapone Amine Glucuronide [periplasm]. Tolcapone Amine Glucuronide diffusion extracellular to periplasm, no gene assigned.
- proton [periplasm] + Tolcapone Amine Glucuronide [periplasm] -> proton [cytosol] + Tolcapone Amine Glucuronide [cytosol]. Glucuronate transport in via proton symport Tolcapone Amine Glucuronide, periplasmatic, no gene assigned.
- Tolcapone Amine Derivative [cytosol] -> Tolcapone Amine Derivative [periplasm]. beta-glucuronidase reaction product export Tolcapone Amine Derivative, periplasmatic, no gene assigned.
- Tolcapone Amine Derivative [extracellular space] <-> Tolcapone Amine Derivative [periplasm]. Tolcapone Amine Derivative diffusion extracellular to periplasm, no gene assigned.
- Tolcapone 3-Beta-D-Glucuronide [extracellular space] <-> Tolcapone 3-Beta-D-Glucuronide [periplasm]. Tolcapone 3-Beta-D-Glucuronide diffusion extracellular to periplasm, no gene assigned.
- proton [periplasm] + Tolcapone 3-Beta-D-Glucuronide [periplasm] -> proton [cytosol] + Tolcapone 3-Beta-D-Glucuronide [cytosol]. Glucuronate transport in via proton symport Tolcapone 3-Beta-D-Glucuronide, periplasmatic, no gene assigned.
- Tolcapone [cytosol] -> Tolcapone [periplasm]. beta-glucuronidase reaction product export Tolcapone?Ñ?è, periplasmatic, no gene assigned.
- Tolcapone [extracellular space] <-> Tolcapone [periplasm]. Tolcapone?Ñ?è diffusion extracellular to periplasm, no gene assigned.
- Tempol Hydroxylamine [cytosol] -> Tempol Hydroxylamine [periplasm]. beta-glucuronidase reaction product export Tempol Hydroxylamine, periplasmatic, no gene assigned.
- Tempol Hydroxylamine [extracellular space] <-> Tempol Hydroxylamine [periplasm]. Tempol Hydroxylamine diffusion extracellular to periplasm, no gene assigned.
- Tempol 1-O-Glucuronide And 4-O-Glucoside [extracellular space] <-> Tempol 1-O-Glucuronide And 4-O-Glucoside [periplasm]. Tempol 1-O-Glucuronide And 4-O-Glucoside diffusion extracellular to periplasm, no gene assigned.
- proton [periplasm] + Tempol 1-O-Glucuronide And 4-O-Glucoside [periplasm] -> proton [cytosol] + Tempol 1-O-Glucuronide And 4-O-Glucoside [cytosol]. Glucuronate transport in via proton symport Tempol 1-O-Glucuronide And 4-O-Glucoside, periplasmatic, no gene assigned.
- Tempol 4-O-Glucuronide [extracellular space] <-> Tempol 4-O-Glucuronide [periplasm]. Tempol 4-O-Glucuronide diffusion extracellular to periplasm, no gene assigned.
- proton [periplasm] + Tempol 4-O-Glucuronide [periplasm] -> proton [cytosol] + Tempol 4-O-Glucuronide [cytosol]. Glucuronate transport in via proton symport Tempol 4-O-Glucuronide, periplasmatic, no gene assigned.
- Tempol 4-O-Glucoside [cytosol] -> Tempol 4-O-Glucoside [periplasm]. beta-glucuronidase reaction product export Tempol 4-O-Glucoside, periplasmatic, no gene assigned.
- Tempol 4-O-Glucoside [extracellular space] <-> Tempol 4-O-Glucoside [periplasm]. Tempol 4-O-Glucoside diffusion extracellular to periplasm, no gene assigned.
- Trehalose [extracellular space] <-> Trehalose [periplasm]. Trehalose diffusion extracellular to periplasm, no gene assigned.
- Phosphoenolpyruvate [cytosol] + Trehalose [periplasm] -> Pyruvate [cytosol] + alpha,alpha-Trehalose 6-phosphate [cytosol]. trehalose transport via PEP:Pyr PTS, periplasmatic (EC 2.7.1.69), no gene assigned.
- L-tryptophan [extracellular space] <-> L-tryptophan [periplasm]. L-tryptophan diffusion extracellular to periplasm, no gene assigned.
- proton [periplasm] + L-tryptophan [periplasm] <-> proton [cytosol] + L-tryptophan [cytosol]. L-tryptophan reversible transport via proton symport, periplasmatic, no gene assigned.
- thiomethyl-sulphoxide-acetaminophen-glucuronide [extracellular space] <-> thiomethyl-sulphoxide-acetaminophen-glucuronide [periplasm]. thiomethyl-sulphoxide-acetaminophen-glucuronide diffusion extracellular to periplasm, no gene assigned.
- proton [periplasm] + thiomethyl-sulphoxide-acetaminophen-glucuronide [periplasm] -> proton [cytosol] + thiomethyl-sulphoxide-acetaminophen-glucuronide [cytosol]. Glucuronate transport in via proton symport thiomethyl-sulphoxide-acetaminophen-glucuronide, periplasmatic, no gene assigned.
- thiosulfate(2-) [extracellular space] <-> thiosulfate(2-) [periplasm]. thiosulfate(2-) diffusion extracellular to periplasm, no gene assigned.
- ATP [cytosol] + Water [cytosol] + thiosulfate(2-) [periplasm] -> ADP [cytosol] + proton [cytosol] + hydrogenphosphate [cytosol] + thiosulfate(2-) [cytosol]. thiosulfate transport via ABC system, periplasmatic (EC 3.6.3.25), no gene assigned.
- tetradecanoate (n-C14:0) [extracellular space] <-> tetradecanoate (n-C14:0) [periplasm]. tetradecanoate (n-C14:0) diffusion extracellular to periplasm, no gene assigned.
- proton [periplasm] + tetradecanoate (n-C14:0) [periplasm] -> proton [cytosol] + tetradecanoate (n-C14:0) [cytosol]. Tetradecanoate transport via proton symport, periplasmatic, no gene assigned.
- L-tyrosine [extracellular space] <-> L-tyrosine [periplasm]. L-tyrosine diffusion extracellular to periplasm, no gene assigned.
- proton [periplasm] + L-tyrosine [periplasm] <-> proton [cytosol] + L-tyrosine [cytosol]. L-tyrosine reversible transport via proton symport, periplasmatic, no gene assigned.
- uracil [extracellular space] <-> uracil [periplasm]. uracil diffusion extracellular to periplasm, no gene assigned.
- proton [periplasm] + uracil [periplasm] -> proton [cytosol] + uracil [cytosol]. uracil transport in via proton symport, periplasmatic, no gene assigned.
- Uridine [extracellular space] <-> Uridine [periplasm]. Uridine diffusion extracellular to periplasm, no gene assigned.
- proton [periplasm] + Uridine [periplasm] <-> proton [cytosol] + Uridine [cytosol]. Uridine Transport in via Proton Symport Reversible, periplasmatic, no gene assigned.
- Sodium [periplasm] + Uridine [periplasm] -> Sodium [cytosol] + Uridine [cytosol]. Uridine Transport in via Sodium Symport, periplasmatic, no gene assigned.
- L-valine [extracellular space] <-> L-valine [periplasm]. L-valine diffusion extracellular to periplasm, no gene assigned.
- ATP [cytosol] + Water [cytosol] + L-valine [periplasm] -> ADP [cytosol] + proton [cytosol] + hydrogenphosphate [cytosol] + L-valine [cytosol]. L-valine transport via ABC system, periplasmatic, no gene assigned.
- proton [periplasm] + L-valine [periplasm] <-> proton [cytosol] + L-valine [cytosol]. L-valine reversible transport via proton symport, periplasmatic, no gene assigned.
- Xanthine [extracellular space] <-> Xanthine [periplasm]. Xanthine diffusion extracellular to periplasm, no gene assigned.
- proton [periplasm] + Xanthine [periplasm] -> proton [cytosol] + Xanthine [cytosol]. xanthine transport in via proton symport, periplasmatic, no gene assigned.
- xanthosine [extracellular space] <-> xanthosine [periplasm]. xanthosine diffusion extracellular to periplasm, no gene assigned.
- proton [periplasm] + xanthosine [periplasm] <-> proton [cytosol] + xanthosine [cytosol]. Xanthosine transport via proton symport (periplasm), periplasmatic, no gene assigned.
- aldehydo-D-xylose [extracellular space] <-> aldehydo-D-xylose [periplasm]. aldehydo-D-xylose diffusion extracellular to periplasm, no gene assigned.
- ATP [cytosol] + Water [cytosol] + aldehydo-D-xylose [periplasm] -> ADP [cytosol] + proton [cytosol] + hydrogenphosphate [cytosol] + aldehydo-D-xylose [cytosol]. D-xylose transport via ABC system, periplasmatic, no gene assigned.
- aldehydo-D-xylose [periplasm] <-> aldehydo-D-xylose [cytosol]. D-Xylose Reversible Transport, periplasmatic, no gene assigned.
- Zinc [extracellular space] <-> Zinc [periplasm]. Zinc diffusion extracellular to periplasm, no gene assigned.
- ATP [cytosol] + Water [cytosol] + Zinc [periplasm] -> ADP [cytosol] + proton [cytosol] + hydrogenphosphate [cytosol] + Zinc [cytosol]. zinc transport via ABC system, periplasmatic (EC 3.6.3.5), no gene assigned.

Subsystem: Transport, periplasmatic